KBase model GCF_000550785.1: Vitamin B6 metabolism
Organism: Corynebacterium casei LMG S-19264
7 reactions and 5 genes.
The model file names no subsystems; reactions are grouped by the subsystem or pathway that their identifiers have in BiGG, VMH, KEGG or MetaCyc, so a group may be only a fragment of its pathway.

1. D-erythrose 4-phosphate:NAD+ oxidoreductase (rxn01331_c0), EC 1.2.1.72
   H2O + NAD + D-Erythrose4-phosphate -> NADH + 2 H+ + 4-Phosphoerythronate  (cytosol)
   Genes: gap

2. ATP:pyridoxal 5'-phosphotransferase (rxn00124_c0), EC 2.7.1.35
   ATP + Pyridoxal <-> ADP + Pyridoxal phosphate + H+  (cytosol)
   Genes: pdxY

3. O-Phospho-4-hydroxy-L-threonine phospho-lyase (adding water) (rxn03446_c0), EC 4.2.3.1
   H2O + 4-(Phosphonooxy)-threonine -> Phosphate + 4-Hydroxy-L-threonine  (cytosol)
   Genes: thrC

4. ATP:pyridoxine 5'-phosphotransferase (rxn01396_c0), EC 2.7.1.-, 2.7.1.35
   ATP + Pyridoxol <-> ADP + H+ + Pyridoxine phosphate  (cytosol)
   Genes: pdxY

5. ATP:pyridoxal 5'-phosphotransferase (rxn01807_c0), EC 2.7.1.35
   ATP + PM <-> ADP + H+ + Pyridoxamine phosphate  (cytosol)
   Genes: pdxY

6. Pyridoxal 5-phosphate synthase (rxn05144_c0)
   L-Glutamine + Glyceraldehyde3-phosphate + D-Ribulose5-phosphate -> 3 H2O + Phosphate + Pyridoxal phosphate + L-Glutamate + H+  (cytosol)
   Genes: pdxS

7. O-Phospho-4-hydroxy-L-threonine:2-oxoglutarate aminotransferase (rxn03445_c0), EC 2.6.1.52
   2-Oxoglutarate + 4-(Phosphonooxy)-threonine <-> L-Glutamate + 2-Oxo-3-hydroxy-4-phosphobutanoate  (cytosol)
   Genes: serC